Cholesterol metabolism in Shigella flexneri VA 6
Subsystem of AGORA2 Shigella flexneri VA 6, a genome-scale metabolic model of Shigella flexneri VA 6, version 2.01. It holds 4 reactions and 3 genes.

reaction | equation | compartment | EC | gene rule | PMID
DMATT: Dimethylallyltranstransferase | Dimethylallyl diphosphate + Isopentenyl diphosphate → Geranyl diphosphate + Diphosphate | cytosol | 2.5.1.1 | SFVA6_RS17475 and SFVA6_RS04180 and unknown genes | -
GRTT: Geranyltranstransferase | Geranyl diphosphate + Isopentenyl diphosphate → Farnesyl diphosphate + Diphosphate | cytosol | 2.5.1.10 | unknown gene and SFVA6_RS17475 and SFVA6_RS04180 and unknown gene | -
FRTT: Farnesyltranstransferase | Farnesyl diphosphate + Isopentenyl diphosphate → 2-trans,6-trans,10-trans-geranylgeranyl diphosphate(3-) + Diphosphate | cytosol | 2.5.1.29 | SFVA6_RS04180 | -
FT: Farnesyltranstransferase (Trans, Trans, Cis-Geranylgeranyl Diphosphate-Generating) | Farnesyl diphosphate + Isopentenyl diphosphate → Diphosphate + trans,trans,cis-Geranylgeranyl diphosphate | cytosol | 2.5.1.- | SFVA6_RS18560 | -

Genes: SFVA6_RS17475, SFVA6_RS04180, SFVA6_RS18560